Path2Models BMID000000141586: Valine, leucine and isoleucine biosynthesis
Organism: Acetobacter pasteurianus IFO 3283-07
24 reactions and 13 genes.
The model assigns no subsystems; reactions are grouped by the KEGG pathway of their KEGG reaction, so a group may be only a fragment of its pathway. Arrows are two-way because the pipeline did not curate directions.

reaction | equation | compartment | EC | gene rule | PMID
MNXR15483_i: R03898 | H2O + citraconate(2-) <=> D-erythro-3-methylmalate(2-) | intracellular | 4.2.1.35 | APA07_17120 or APA07_17130 | -
MNXR14719_i: (2R,3S)-3-methylmalate:NAD+ oxidoreductase | NADH(2-) + CO(2) + 2-oxobutanoate <=> D-erythro-3-methylmalate(2-) + NAD(+) | intracellular | 1.1.1.85, 1.1.1.n5 | APA07_17110 | -
MNXR3132_i: 3-Isopropylmalate:NAD+ oxidoreductase | H(+) + NADH(2-) + (2S)-2-isopropyl-3-oxosuccinate(2-) <=> NAD(+) + (2R,3S)-3-isopropylmalate(2-) | intracellular | 1.1.1.85 | APA07_17110 | -
MNXR3133_i: 3-Isopropylmalate hydro-lyase | (2R,3S)-3-isopropylmalate(2-) <=> 2-isopropylmaleate(2-) + H2O | intracellular | 4.2.1.33 | APA07_17120 or APA07_17130 | -
MNXR3134_i: 2-Isopropylmalate hydro-lyase | (2S)-2-isopropylmalate(2-) <=> 2-isopropylmaleate(2-) + H2O | intracellular | 4.2.1.33 | APA07_17120 or APA07_17130 | -
MNXR5732_i: L-leucine:NAD+ oxidoreductase (deaminating) | H(+) + NADH(2-) + NH4(+) + 4-methyl-2-oxopentanoate <=> L-leucine zwitterion + H2O + NAD(+) | intracellular | 1.4.1.9 | APA07_19460 or APA07_21420 | -
MNXR31792_i: L-Leucine:2-oxoglutarate aminotransferase | 4-methyl-2-oxopentanoate + L-glutamate <=> L-leucine zwitterion + 2-oxoglutarate | intracellular | 2.6.1.42, 2.6.1.6, 2.6.1.67 | APA07_19460 or APA07_21420 | -
MNXR32586_i: L-Valine:2-oxoglutarate aminotransferase | 3-methyl-2-oxobutanoate + L-glutamate <=> L-valine zwitterion + 2-oxoglutarate | intracellular | 2.6.1.42, 2.6.1.6 | APA07_19460 or APA07_21420 | -
MNXR31743_i: L-Isoleucine:2-oxoglutarate aminotransferase | 2-oxoglutarate + L-isoleucine zwitterion <=> (S)-3-methyl-2-oxovalerate + L-glutamate | intracellular | 2.6.1.42, 2.6.1.67 | APA07_19460 or APA07_21420 | -
MNXR1536_i: (R)-2,3-Dihydroxy-3-methylpentanoate hydro-lyase | H2O + (S)-3-methyl-2-oxovalerate <=> (2R,3R)-2,3-dihydroxy-3-methylpentanoate | intracellular | 4.2.1.9 | APA07_13840 or APA07_24800 | -
MNXR15892_i: (R)-2,3-Dihydroxy-3-methylpentanoate:NADP+ oxidoreductase (isomerizing) | H(+) + (R)-3-hydroxy-3-methyl-2-oxopentanoate + NADPH <=> (2R,3R)-2,3-dihydroxy-3-methylpentanoate + NADP(+) | intracellular | 1.1.1.86 | APA07_19250 | -
MNXR15675_i: (R)-2,3-Dihydroxy-3-methylbutanoate:NADP+ oxidoreductase (isomerizing) | H(+) + 3-hydroxy-3-methyl-2-oxobutanoate + NADPH <=> NADP(+) + 2,3-dihydroxy-3-methylbutanoate | intracellular | 1.1.1.86 | APA07_19250 | -
MNXR1535_i: 2,3-Dihydroxy-3-methylbutanoate hydro-lyase | 2,3-dihydroxy-3-methylbutanoate <=> H2O + 3-methyl-2-oxobutanoate | intracellular | 4.2.1.9 | APA07_13840 or APA07_24800 | -
MNXR3135_i: acetyl-CoA:3-methyl-2-oxobutanoate C-acetyltransferase (thioester-hydrolysing, carboxymethyl-forming) | H2O + acetyl-CoA(4-) + 3-methyl-2-oxobutanoate <=> H(+) + CoA + (2S)-2-isopropylmalate(2-) | intracellular | 2.3.3.13, 4.1.3.12 | APA07_00770 | -
MNXR5342_i: L-Valine:pyruvate aminotransferase | 3-methyl-2-oxobutanoate + L-alanine zwitterion <=> L-valine zwitterion + pyruvate | intracellular | 2.6.1.66 | APA07_19460 or APA07_21420 | -
MNXR385_i: pyruvate:2-oxobutanoate acetaldehydetransferase (decarboxylating) | H(+) + 2-oxobutanoate + pyruvate <=> (S)-2-hydroxy-2-ethyl-3-oxobutanoate + CO(2) | intracellular | 2.2.1.6, 4.1.3.18 | APA07_03810 or APA07_19260 or APA07_19270 | -
MNXR15893_i: (S)-2-Aceto-2-hydroxybutanoate:NADP+ oxidoreductase (isomerizing) | (S)-2-hydroxy-2-ethyl-3-oxobutanoate <=> (R)-3-hydroxy-3-methyl-2-oxopentanoate | intracellular | 1.1.1.86, 5.4.99.3 | APA07_19250 | -
MNXR392_i: pyruvate:pyruvate acetaldehydetransferase (decarboxylating) | H(+) + 2 pyruvate <=> CO(2) + 2-acetyllactate | intracellular | 2.2.1.6, 4.1.3.18 | APA07_03810 or APA07_19260 or APA07_19270 | -
MNXR6714_i: 2-Acetolactate methylmutase | 3-hydroxy-3-methyl-2-oxobutanoate <=> 2-acetyllactate | intracellular | 1.1.1.86, 5.4.99.3 | APA07_19250 | -
MNXR3962_i: R01652 | H(+) + (2S)-2-isopropyl-3-oxosuccinate(2-) <=> CO(2) + 4-methyl-2-oxopentanoate | intracellular | 1.1.1.85 | APA07_17110 | -
MNXR14818_i: L-Valine:NAD+ oxidoreductase(deaminating) | H(+) + NADH(2-) + NH4(+) + 3-methyl-2-oxobutanoate <=> L-valine zwitterion + H2O + NAD(+) | intracellular | 1.4.1.23, 1.4.1.9 | APA07_19460 or APA07_21420 | -
MNXR14982_i: L-Isoleucine:NAD+ oxidoreductase(deaminating) | H2O + L-isoleucine zwitterion + NAD(+) <=> H(+) + NADH(2-) + NH4(+) + (S)-3-methyl-2-oxovalerate | intracellular | 1.4.1.9 | APA07_19460 or APA07_21420 | -
MNXR5058_i: L-threonine ammonia-lyase (2-oxobutanoate-forming) | NH4(+) + 2-oxobutanoate <=> L-threonine zwitterion | intracellular | 4.3.1.19 | APA07_09850 | -
MNXR7636_i: (R)-2-Methylmalate hydro-lyase | H2O + citraconate(2-) <=> D-citramalate(2-) | intracellular | 4.2.1.35 | APA07_17120 or APA07_17130 | -

Genes: APA07_09850, APA07_19460, APA07_21420, APA07_17120, APA07_17130, APA07_17110, APA07_19250, APA07_00770, APA07_13840, APA07_24800, APA07_03810, APA07_19260, APA07_19270